Pathway: Sulfur cycle - Planococcus shixiaomingii
KEGG pathway pshx01320
Organism: Planococcus shixiaomingii (Prokaryotes > Bacteria > Bacilli > Planococcus)
Projected from a reference pathway through KEGG orthologs, so not all of it need apply to this organism.
Only part of this genome's gene assignments is listed here.
Class: Pathway map

[Reactions]
* Hydrogen sulfide => L-Cysteine. O-Acetyl-L-serine + Hydrogen sulfide <=> L-Cysteine + Acetate (R00897, EC 2.5.1.47). Catalysed by cysteine synthase: cysK (QWY21_00375).

[Modules complete in this genome]
* Cysteine biosynthesis, serine => cysteine (M00021)
